# C5-Branched dibasic acid metabolism - Burkholderia pseudomallei MSHR520
KEGG pathway bpsd00660
Organism: Burkholderia pseudomallei MSHR520 (Prokaryotes > Bacteria > Betaproteobacteria > Burkholderia)
Derived from the reference map by orthology, which does not show that the pathway is active here.
Class: Metabolism > Carbohydrate metabolism

Isoleucine biosynthesis, pyruvate => 2-oxobutanoate (module M00535, partly present):
(1) Pyruvate => (R)-2-Methylmalate. Reaction R07399. No gene is listed for this step.
(2) (R)-2-Methylmalate <=> 2-Methylmaleate. (R)-2-Methylmalate <=> 2-Methylmaleate + H2O (R03896, EC 4.2.1.35). Catalysed by 3-isopropylmalate/(R)-2-methylmalate dehydratase large subunit: leuC (BBX_4227); 3-isopropylmalate/(R)-2-methylmalate dehydratase small subunit: leuD (BBX_4225).
(3) 2-Methylmaleate <=> D-erythro-3-Methylmalate. 2-Methylmaleate + H2O <=> D-erythro-3-Methylmalate (R03898, EC 4.2.1.35). Catalysed by 3-isopropylmalate/(R)-2-methylmalate dehydratase large subunit: leuC; 3-isopropylmalate/(R)-2-methylmalate dehydratase small subunit: leuD.
(4) D-erythro-3-Methylmalate <=> 2-Oxobutanoate. 2-Oxobutanoate + CO2 + NADH + H+ <=> D-erythro-3-Methylmalate + NAD+ (R00994, EC 1.1.1.85). Catalysed by 3-isopropylmalate dehydrogenase: leuB (BBX_4224).

Further reactions:
- Pyruvate => (S)-2-Acetolactate. (S)-2-Acetolactate + CO2 <=> 2 Pyruvate (R00226, EC 2.2.1.6). Catalysed by acetolactate synthase I/II/III large subunit: ilvB (BBX_2773), BBX_403, BBX_4449, BBX_4661, BBX_5477, BBX_6030; acetolactate synthase I/III small subunit: ilvN (BBX_2772).
- Itaconate <=> Itaconyl-CoA. ATP + Itaconate + CoA <=> ADP + Orthophosphate + Itaconyl-CoA (R02404, EC 6.2.1.5). Catalysed by succinyl-CoA synthetase alpha subunit: sucD (BBX_3194); succinyl-CoA synthetase beta subunit: sucC (BBX_3195).
- Itaconyl-CoA <=> Itaconate. Succinyl-CoA + Itaconate <=> Succinate + Itaconyl-CoA (R02407, EC 2.8.3.-). Catalysed by itaconate CoA-transferase: abfT-1 (BBX_4156).
- (3S)-Citramalyl-CoA <=> Pyruvate. (3S)-Citramalyl-CoA <=> Acetyl-CoA + Pyruvate (R00237, EC 4.1.3.25). Catalysed by (S)-citramalyl-CoA lyase: BBX_4158.
- (3S)-Citramalyl-CoA <=> Itaconyl-CoA. (3S)-Citramalyl-CoA <=> Itaconyl-CoA + H2O (R02491, EC 4.2.1.56). Catalysed by itaconyl-CoA hydratase: BBX_4157.

Compounds on the reference map, across all species:
Pyruvate; Acetyl-CoA; L-Glutamate; 2-Oxoglutarate; Acetate; Glyoxylate; Propanoyl-CoA; 2-Oxobutanoate; cis-Aconitate; Itaconate; Itaconyl-CoA; 4-Methylene-L-glutamate; (R)-Acetoin; (3S)-Citramalyl-CoA; 4-Methylene-L-glutamine; Mesaconate; 2-Methylmaleate; trans-Aconitate; (R)-2-Methylmalate; (S)-2-Methylmalate; 2-Hydroxyglutarate; Propanoyl phosphate; L-threo-3-Methylaspartate; (S)-2-Acetolactate; L-erythro-3-Methylmalyl-CoA; 2-Methylfumaryl-CoA; L-threo-3-Methylmalate; Methyloxaloacetate; D-threo-3-Methylmalate; D-erythro-3-Methylmalate; Parapyruvate; 4-Hydroxy-4-methylglutamate; 4-Methylene-2-oxoglutarate; 4-Methyl-L-glutamate; 2-Hydroxyparaconate

Related pathways:
- Glycolysis / Gluconeogenesis; Citrate cycle (TCA cycle); Alanine, aspartate and glutamate metabolism; Valine, leucine and isoleucine biosynthesis; Pyruvate metabolism; Propanoate metabolism; Nicotinate and nicotinamide metabolism
